# Cysteine and methionine metabolism - Wolbachia endosymbiont of Zaprionus tsacasi
KEGG pathway wezt00270
Organism: Wolbachia endosymbiont of Zaprionus tsacasi (Prokaryotes > Bacteria > Alphaproteobacteria > Wolbachia)
Derived from the reference map by orthology, which does not show that the pathway is active here.
Only part of this genome's gene assignments is listed here.
Class: Metabolism > Amino acid metabolism

[Reactions]
L-Methionine => S-Adenosyl-L-methionine. Orthophosphate + Diphosphate + S-Adenosyl-L-methionine <=> ATP + L-Methionine + H2O (R00177, EC 2.5.1.6). Catalysed by S-adenosylmethionine synthetase: metK (R0F63_04015).
L-Aspartate => 4-Phospho-L-aspartate. ATP + L-Aspartate <=> ADP + 4-Phospho-L-aspartate (R00480, EC 2.7.2.4). Catalysed by aspartate kinase: R0F63_01545.
(S)-2-Aminobutanoate => gamma-L-Glutamyl-L-2-aminobutyrate. ATP + L-Glutamate + (S)-2-Aminobutanoate <=> ADP + Orthophosphate + gamma-L-Glutamyl-L-2-aminobutyrate (R10993, EC 6.3.2.2). Catalysed by glutamate---cysteine ligase: gshA (R0F63_02695).
(2R)-3-Sulfolactate <=> 3-Sulfopyruvate. (2R)-3-Sulfolactate + NAD+ <=> 3-Sulfopyruvate + NADH + H+ (R07136, EC 1.1.1.37). Catalysed by malate dehydrogenase: mdh (R0F63_02375).
